Cardiolipin Biosynthesis CL(i-14:0/a-15:0/i-17:0/i-15:0)[rac] (SMP0365388)

Organism: Homo sapiens
Category: Metabolite Pathway / Metabolic

Summary
Cardiolipin (CL) is an important component of the inner mitochondrial membrane where it constitutes about 20% of the total lipid composition. It is essential for the optimal function of numerous enzymes that are involved in mitochondrial energy metabolism (Wikipedia). Cardiolipin biosynthesis occurs mainly in the mitochondria, but there also exists an alternative synthesis route for CDP-diacylglycerol that takes place in the endoplasmic reticulum. This second route may supplement this pathway. All membrane-localized enzymes are coloured dark green in the image. First, dihydroxyacetone phosphate (or glycerone phosphate) from glycolysis is used by the cytosolic enzyme glycerol-3-phosphate dehydrogenase [NAD(+)] to synthesize sn-glycerol 3-phosphate. Second, the mitochondrial outer membrane enzyme glycerol-3-phosphate acyltransferase esterifies an acyl-group to the sn-1 position of sn-glycerol 3-phosphate to form 1-acyl-sn-glycerol 3-phosphate (lysophosphatidic acid or LPA). Third, the enzyme 1-acyl-sn-glycerol-3-phosphate acyltransferase converts LPA into phosphatidic acid (PA or 1,2-diacyl-sn-glycerol 3-phosphate) by esterifying an acyl-group to the sn-2 position of the glycerol backbone. PA is then transferred to the inner mitochondrial membrane to continue cardiolipin synthesis. Fourth, magnesium-dependent phosphatidate cytidylyltransferase catalyzes the conversion of PA into CDP-diacylglycerol. Fifth, CDP-diacylglycerol--glycerol-3-phosphate 3-phosphatidyltransferase synthesizes phosphatidylglycerophosphate (PGP). Sixth, phosphatidylglycerophosphatase and protein-tyrosine phosphatase dephosphorylates PGP to form phosphatidylglycerol (PG). Last, cardiolipin synthase catalyzes the synthesis of cardiolipin by transferring a phosphatidyl group from a second CDP-diacylglycerol to PG. It requires a divalent metal cation cofactor.

Reactions among these elements
1. Dihydroxyacetone phosphate + NADH => Glycerol 3-phosphate + NAD; catalyst: Glycerol-3-phosphate dehydrogenase [NAD(+)], cytoplasmic (GPD1)
2. Isotetradecanoyl-CoA + Glycerol 3-phosphate => Coenzyme A + LysoPA(i-14:0/0:0); catalyst: Glycerol-3-phosphate acyltransferase (GPAM)
3. LysoPA(i-14:0/0:0) + Anteisopentadecanoyl-CoA => PA(i-14:0/a-15:0) + Coenzyme A; catalyst: 1-Acyl-sn-glycerol-3-phosphate acyltransferase epsilon (AGPAT5)
4. Cytidine triphosphate + PA(i-14:0/a-15:0) => Pyrophosphate + CDP-DG(i-14:0/a-15:0); catalyst: Phosphatidate cytidylyltransferase 2 (CDS2)
5. CDP-DG(i-14:0/a-15:0) + Glycerol 3-phosphate => PGP(i-14:0/a-15:0) + Cytidine monophosphate; catalyst: CDP-diacylglycerol--glycerol-3-phosphate 3-phosphatidyltransferase, mitochondrial (PGS1)

Proteins
Glycerol-3-phosphate dehydrogenase [NAD(+)], cytoplasmic (GPD1, P21695); 1-Acyl-sn-glycerol-3-phosphate acyltransferase epsilon (AGPAT5, Q9NUQ2); Phosphatidate cytidylyltransferase 2 (CDS2, O95674); CDP-diacylglycerol--glycerol-3-phosphate 3-phosphatidyltransferase, mitochondrial (PGS1, Q32NB8); Phosphatidylglycerophosphatase and protein-tyrosine phosphatase 1 (PTPMT1, Q8WUK0); Cardiolipin synthase (CRLS1, Q9UJA2); Glycerol-3-phosphate acyltransferase

Genes in the diagram
GPAM

Metabolites
Anteisopentadecanoyl-CoA; CDP-DG(i-14:0/a-15:0); CDP-DG(i-17:0/i-15:0); Coenzyme A; Cytidine monophosphate; Cytidine triphosphate; Dihydroxyacetone phosphate; Glycerol 3-phosphate; Hydrogen Ion; Isotetradecanoyl-CoA; LysoPA(i-14:0/0:0); NAD; NADH; PA(i-14:0/a-15:0); PG(16:0/16:0); PGP(i-14:0/a-15:0); Phosphate; Pyrophosphate; Water

References
PMID 16678169, PMID 21173190, PMID 22409430, PMID 16460752, PMID 24549054, PMID 7772607, PMID 14702039, PMID 17974005